Pathway: Fatty acid degradation - Bradyrhizobium sp. BF49
KEGG pathway brad00071
Organism: Bradyrhizobium sp. BF49 (Prokaryotes > Bacteria > Alphaproteobacteria > Bradyrhizobium)
Genes are placed on KEGG's reference pathway by orthology. The organism may not use every step.
Class: Metabolism > Lipid metabolism

beta-Oxidation (module M00087, complete in this genome)
(1) Palmitoyl-CoA => trans-Hexadec-2-enoyl-CoA. Palmitoyl-CoA + FAD <=> trans-Hexadec-2-enoyl-CoA + FADH2 (R01279, EC 1.3.8.7, 1.3.99.-). Catalysed by acyl-CoA dehydrogenase: BF49_0641, BF49_1188, BF49_1704, BF49_1746, BF49_1753, BF49_2775, BF49_2807, BF49_3530, BF49_4866, BF49_6176, BF49_6181, BF49_7206, BF49_7231; acyl-CoA dehydrogenase: BF49_2375.
(2) trans-Hexadec-2-enoyl-CoA <=> (S)-3-Hydroxyhexadecanoyl-CoA. (S)-3-Hydroxyhexadecanoyl-CoA <=> trans-Hexadec-2-enoyl-CoA + H2O (R04738, EC 4.2.1.17). Catalysed by enoyl-CoA hydratase: BF49_1656; 3-hydroxyacyl-CoA dehydrogenase / enoyl-CoA hydratase / 3-hydroxybutyryl-CoA epimerase: BF49_2373, BF49_3997.
(3) (S)-3-Hydroxyhexadecanoyl-CoA <=> 3-Oxopalmitoyl-CoA. (S)-3-Hydroxyhexadecanoyl-CoA + NAD+ <=> 3-Oxopalmitoyl-CoA + NADH + H+ (R04737, EC 1.1.1.35). Catalysed by 3-hydroxyacyl-CoA dehydrogenase / enoyl-CoA hydratase / 3-hydroxybutyryl-CoA epimerase: BF49_2373, BF49_3997; 3-hydroxyacyl-CoA dehydrogenase: BF49_4171.
(4) 3-Oxopalmitoyl-CoA <=> Tetradecanoyl-CoA + Acetyl-CoA. Tetradecanoyl-CoA + Acetyl-CoA <=> CoA + 3-Oxopalmitoyl-CoA (R03991, EC 2.3.1.16). Catalysed by acetyl-CoA acyltransferase: BF49_2922, BF49_3229, BF49_4174.
(5) Tetradecanoyl-CoA => trans-Tetradec-2-enoyl-CoA. Tetradecanoyl-CoA + FAD <=> trans-Tetradec-2-enoyl-CoA + FADH2 (R03990, EC 1.3.8.7, 1.3.99.-). Catalysed by acyl-CoA dehydrogenase: BF49_0641, BF49_1188, BF49_1704, BF49_1746, BF49_1753, BF49_2775, BF49_2807, BF49_3530, BF49_4866, BF49_6176, BF49_6181, BF49_7206, BF49_7231; acyl-CoA dehydrogenase: BF49_2375.
(6) trans-Tetradec-2-enoyl-CoA <=> (S)-3-Hydroxytetradecanoyl-CoA. (S)-3-Hydroxytetradecanoyl-CoA <=> trans-Tetradec-2-enoyl-CoA + H2O (R04740, EC 4.2.1.17). Catalysed by enoyl-CoA hydratase: BF49_1656; 3-hydroxyacyl-CoA dehydrogenase / enoyl-CoA hydratase / 3-hydroxybutyryl-CoA epimerase: BF49_2373, BF49_3997.
(7) (S)-3-Hydroxytetradecanoyl-CoA <=> 3-Oxotetradecanoyl-CoA. (S)-3-Hydroxytetradecanoyl-CoA + NAD+ <=> 3-Oxotetradecanoyl-CoA + NADH (R04739, EC 1.1.1.35). Catalysed by 3-hydroxyacyl-CoA dehydrogenase / enoyl-CoA hydratase / 3-hydroxybutyryl-CoA epimerase: BF49_2373, BF49_3997; 3-hydroxyacyl-CoA dehydrogenase: BF49_4171.
(8) 3-Oxotetradecanoyl-CoA <=> Lauroyl-CoA + Acetyl-CoA. Lauroyl-CoA + Acetyl-CoA <=> CoA + 3-Oxotetradecanoyl-CoA (R03858, EC 2.3.1.16). Catalysed by acetyl-CoA acyltransferase: BF49_2922, BF49_3229, BF49_4174.
(9) Lauroyl-CoA => 2-trans-Dodecenoyl-CoA. Lauroyl-CoA + FAD <=> 2-trans-Dodecenoyl-CoA + FADH2 (R03857, EC 1.3.8.7, 1.3.99.-). Catalysed by acyl-CoA dehydrogenase: BF49_0641, BF49_1188, BF49_1704, BF49_1746, BF49_1753, BF49_2775, BF49_2807, BF49_3530, BF49_4866, BF49_6176, BF49_6181, BF49_7206, BF49_7231; acyl-CoA dehydrogenase: BF49_2375.
(10) 2-trans-Dodecenoyl-CoA <=> (S)-3-Hydroxydodecanoyl-CoA. (S)-3-Hydroxydodecanoyl-CoA <=> 2-trans-Dodecenoyl-CoA + H2O (R04170, EC 4.2.1.17). Catalysed by enoyl-CoA hydratase: BF49_1656; 3-hydroxyacyl-CoA dehydrogenase / enoyl-CoA hydratase / 3-hydroxybutyryl-CoA epimerase: BF49_2373, BF49_3997.
(11) (S)-3-Hydroxydodecanoyl-CoA <=> 3-Oxododecanoyl-CoA. (S)-3-Hydroxydodecanoyl-CoA + NAD+ <=> 3-Oxododecanoyl-CoA + NADH + H+ (R04741, EC 1.1.1.35). Catalysed by 3-hydroxyacyl-CoA dehydrogenase / enoyl-CoA hydratase / 3-hydroxybutyryl-CoA epimerase: BF49_2373, BF49_3997; 3-hydroxyacyl-CoA dehydrogenase: BF49_4171.
(12) 3-Oxododecanoyl-CoA <=> Decanoyl-CoA + Acetyl-CoA. Decanoyl-CoA + Acetyl-CoA <=> CoA + 3-Oxododecanoyl-CoA (R04742, EC 2.3.1.16). Catalysed by acetyl-CoA acyltransferase: BF49_2922, BF49_3229, BF49_4174.
(13) Decanoyl-CoA => trans-Dec-2-enoyl-CoA. Decanoyl-CoA + FAD <=> trans-Dec-2-enoyl-CoA + FADH2 (R04754, EC 1.3.8.7, 1.3.99.-). Catalysed by acyl-CoA dehydrogenase: BF49_0641, BF49_1188, BF49_1704, BF49_1746, BF49_1753, BF49_2775, BF49_2807, BF49_3530, BF49_4866, BF49_6176, BF49_6181, BF49_7206, BF49_7231; acyl-CoA dehydrogenase: BF49_2375.
(14) trans-Dec-2-enoyl-CoA <=> (S)-Hydroxydecanoyl-CoA. (S)-Hydroxydecanoyl-CoA <=> trans-Dec-2-enoyl-CoA + H2O (R04744, EC 4.2.1.17). Catalysed by enoyl-CoA hydratase: BF49_1656; 3-hydroxyacyl-CoA dehydrogenase / enoyl-CoA hydratase / 3-hydroxybutyryl-CoA epimerase: BF49_2373, BF49_3997.
(15) (S)-Hydroxydecanoyl-CoA <=> 3-Oxodecanoyl-CoA. (S)-Hydroxydecanoyl-CoA + NAD+ <=> 3-Oxodecanoyl-CoA + NADH + H+ (R04743, EC 1.1.1.35). Catalysed by 3-hydroxyacyl-CoA dehydrogenase: BF49_4171.
(16) 3-Oxodecanoyl-CoA <=> Octanoyl-CoA + Acetyl-CoA. Octanoyl-CoA + Acetyl-CoA <=> CoA + 3-Oxodecanoyl-CoA (R03778, EC 2.3.1.16). Catalysed by acetyl-CoA acyltransferase: BF49_2922, BF49_3229, BF49_4174.
(17) Octanoyl-CoA => trans-Oct-2-enoyl-CoA. Octanoyl-CoA + FAD <=> trans-Oct-2-enoyl-CoA + FADH2 (R03777, EC 1.3.8.7, 1.3.99.-). Catalysed by acyl-CoA dehydrogenase: BF49_0641, BF49_1188, BF49_1704, BF49_1746, BF49_1753, BF49_2775, BF49_2807, BF49_3530, BF49_4866, BF49_6176, BF49_6181, BF49_7206, BF49_7231; acyl-CoA dehydrogenase: BF49_2375.
(18) trans-Oct-2-enoyl-CoA <=> (S)-3-Hydroxyoctanoyl-CoA. (S)-3-Hydroxyoctanoyl-CoA <=> trans-Oct-2-enoyl-CoA + H2O (R04746, EC 4.2.1.17). Catalysed by enoyl-CoA hydratase: BF49_1656; 3-hydroxyacyl-CoA dehydrogenase / enoyl-CoA hydratase / 3-hydroxybutyryl-CoA epimerase: BF49_2373, BF49_3997.
(19) (S)-3-Hydroxyoctanoyl-CoA <=> 3-Oxooctanoyl-CoA. (S)-3-Hydroxyoctanoyl-CoA + NAD+ <=> 3-Oxooctanoyl-CoA + NADH + H+ (R04745, EC 1.1.1.35). Catalysed by 3-hydroxyacyl-CoA dehydrogenase / enoyl-CoA hydratase / 3-hydroxybutyryl-CoA epimerase: BF49_2373, BF49_3997; 3-hydroxyacyl-CoA dehydrogenase: BF49_4171.
(20) 3-Oxooctanoyl-CoA <=> Hexanoyl-CoA + Acetyl-CoA. Hexanoyl-CoA + Acetyl-CoA <=> CoA + 3-Oxooctanoyl-CoA (R04747, EC 2.3.1.16). Catalysed by acetyl-CoA acyltransferase: BF49_2922, BF49_3229, BF49_4174.
(21) Hexanoyl-CoA => trans-Hex-2-enoyl-CoA. Hexanoyl-CoA + FAD <=> trans-Hex-2-enoyl-CoA + FADH2 (R04751, EC 1.3.8.7, 1.3.99.-). Catalysed by acyl-CoA dehydrogenase: BF49_0641, BF49_1188, BF49_1704, BF49_1746, BF49_1753, BF49_2775, BF49_2807, BF49_3530, BF49_4866, BF49_6176, BF49_6181, BF49_7206, BF49_7231; acyl-CoA dehydrogenase: BF49_2375.
(22) trans-Hex-2-enoyl-CoA <=> (S)-Hydroxyhexanoyl-CoA. (S)-Hydroxyhexanoyl-CoA <=> trans-Hex-2-enoyl-CoA + H2O (R04749, EC 4.2.1.17). Catalysed by enoyl-CoA hydratase: BF49_1656; 3-hydroxyacyl-CoA dehydrogenase / enoyl-CoA hydratase / 3-hydroxybutyryl-CoA epimerase: BF49_2373, BF49_3997.
(23) (S)-Hydroxyhexanoyl-CoA <=> 3-Oxohexanoyl-CoA. (S)-Hydroxyhexanoyl-CoA + NAD+ <=> 3-Oxohexanoyl-CoA + NADH + H+ (R04748, EC 1.1.1.35). Catalysed by 3-hydroxyacyl-CoA dehydrogenase / enoyl-CoA hydratase / 3-hydroxybutyryl-CoA epimerase: BF49_2373, BF49_3997; 3-hydroxyacyl-CoA dehydrogenase: BF49_4171.
(24) 3-Oxohexanoyl-CoA <=> Butanoyl-CoA + Acetyl-CoA. Acetyl-CoA + Butanoyl-CoA <=> CoA + 3-Oxohexanoyl-CoA (R01177, EC 2.3.1.16, 2.3.1.9). Catalysed by acetyl-CoA C-acetyltransferase: BF49_0553, BF49_1103, BF49_1131, BF49_1756, BF49_2374, BF49_3996, BF49_5415, BF49_6294, BF49_6453, BF49_2922, BF49_3229, BF49_4174.
(25) Butanoyl-CoA => Crotonoyl-CoA. Butanoyl-CoA + FAD <=> FADH2 + Crotonoyl-CoA (R01175, EC 1.3.8.7, 1.3.99.-). Catalysed by acyl-CoA dehydrogenase: BF49_0641, BF49_1188, BF49_1704, BF49_1746, BF49_1753, BF49_2775, BF49_2807, BF49_3530, BF49_4866, BF49_6176, BF49_6181, BF49_7206, BF49_7231; acyl-CoA dehydrogenase: BF49_2375.
(26) Crotonoyl-CoA <=> (S)-3-Hydroxybutanoyl-CoA. (S)-3-Hydroxybutanoyl-CoA <=> Crotonoyl-CoA + H2O (R03026, EC 4.2.1.17). Catalysed by enoyl-CoA hydratase: BF49_1656; 3-hydroxyacyl-CoA dehydrogenase / enoyl-CoA hydratase / 3-hydroxybutyryl-CoA epimerase: BF49_2373, BF49_3997.
(27) (S)-3-Hydroxybutanoyl-CoA <=> Acetoacetyl-CoA. (S)-3-Hydroxybutanoyl-CoA + NAD+ <=> Acetoacetyl-CoA + NADH + H+ (R01975, EC 1.1.1.35). Catalysed by 3-hydroxyacyl-CoA dehydrogenase / enoyl-CoA hydratase / 3-hydroxybutyryl-CoA epimerase: BF49_2373, BF49_3997; 3-hydroxyacyl-CoA dehydrogenase: BF49_4171.
(28) Acetoacetyl-CoA <=> Acetyl-CoA. 2 Acetyl-CoA <=> CoA + Acetoacetyl-CoA (R00238, EC 2.3.1.16, 2.3.1.9). Catalysed by acetyl-CoA C-acetyltransferase: BF49_0553, BF49_1103, BF49_1131, BF49_1756, BF49_2374, BF49_3996, BF49_5415, BF49_6294, BF49_6453, BF49_2922, BF49_3229, BF49_4174.

Further reactions
- Hexadecanoic acid <=> Palmitoyl-CoA. ATP + Hexadecanoic acid + CoA <=> AMP + Palmitoyl-CoA + Diphosphate (R01280, EC 6.2.1.3). Catalysed by long-chain-fatty-acid---CoA ligase: BF49_1742, BF49_3295, BF49_3344, BF49_4066, BF49_4173, BF49_5686, BF49_7193.
- (S)-3-Hydroxybutanoyl-CoA <=> (R)-3-Hydroxybutanoyl-CoA (R03276, EC 5.1.2.3). Catalysed by 3-hydroxyacyl-CoA dehydrogenase / enoyl-CoA hydratase / 3-hydroxybutyryl-CoA epimerase: BF49_2373, BF49_3997.
- Acyl-carrier protein + Long-chain fatty acid <=> Long-chain acyl-[acyl-carrier protein]. ATP + Long-chain fatty acid + Acyl-carrier protein <=> AMP + Diphosphate + Long-chain acyl-[acyl-carrier protein] (R01406, EC 6.2.1.20). Catalysed by acyl-[acyl-carrier-protein]-phospholipid O-acyltransferase / long-chain-fatty-acid--[acyl-carrier-protein] ligase: BF49_2618.
- Glutaryl-CoA => Crotonoyl-CoA. Glutaryl-CoA + FAD <=> FADH2 + Crotonoyl-CoA + CO2 (R02487, EC 1.3.8.6). Catalysed by glutaryl-CoA dehydrogenase: BF49_2111.
- Primary alcohol <=> Aldehyde. Primary alcohol + NAD+ <=> Aldehyde + NADH + H+ (R00623, EC 1.1.1.1). Catalysed by S-(hydroxymethyl)glutathione dehydrogenase / alcohol dehydrogenase: BF49_4089, BF49_5355, BF49_5361; alcohol dehydrogenase, propanol-preferring: BF49_0969, BF49_1904.
- Aldehyde <=> Fatty acid. Aldehyde + NAD+ + H2O <=> Fatty acid + NADH + H+ (R00631, EC 1.2.1.3). Catalysed by aldehyde dehydrogenase (NAD+): BF49_1272, BF49_1867, BF49_3132.
- Fatty acid => alpha-Hydroxy fatty acid. [Reduced NADPH---hemoprotein reductase] + Fatty acid + Oxygen <=> alpha-Hydroxy fatty acid + [Oxidized NADPH---hemoprotein reductase] + H2O (R04121, EC 1.14.14.1). Catalysed by cytochrome P450 / NADPH-cytochrome P450 reductase: BF49_1812.
- Oxidized rubredoxin => Reduced rubredoxin. 2 Reduced rubredoxin + NAD+ + H+ <=> 2 Oxidized rubredoxin + NADH (R02000, EC 1.18.1.3). Catalysed by 3-phenylpropionate/trans-cinnamate dioxygenase ferredoxin reductase component: BF49_1851.

Modules complete in this genome
- beta-Oxidation, acyl-CoA synthesis (M00086)
- beta-Oxidation (M00087)
